AGORA2 Acinetobacter baumannii NIPH 80: Naphthalene degradation
Organism: Acinetobacter baumannii NIPH 80
4 reactions and 2 genes.

1. salicylate,NADH:oxygen oxidoreductase, EC 1.14.13.1
   4-Hydroxymethylsalicylate + 2 proton + Nicotinamide adenine dinucleotide - reduced + O2 → 4-Hydroxymethylcatechol + Carbon dioxide + Water + Nicotinamide adenine dinucleotide  (cytosol)
   Genes: F913_RS05345

2. salicylate,NADH:oxygen oxidoreductase, EC 1.14.13.1
   2 proton + m-Cresotic acid + Nicotinamide adenine dinucleotide - reduced + O2 → 4-Methylcatechol + Carbon dioxide + Water + Nicotinamide adenine dinucleotide  (cytosol)
   Genes: F913_RS05345

3. Acetyl-CoA:acetoacetyl-CoA transferase, alpha subunit (EC 2.8.3.8), EC 2.8.3.-
   Naphthyl-2-methyl-succinic acid + Succinyl-CoA ⇌ Naphthyl-2-methyl-succinyl-CoA + Succinate  (cytosol)
   Genes: F913_RS16055 and unknown gene

4. salicylate,NADH:oxygen oxidoreductase, EC 1.14.13.1
   3-Methylsalicylate + 2 proton + Nicotinamide adenine dinucleotide - reduced + O2 → 3-Methylcatechol + Carbon dioxide + Water + Nicotinamide adenine dinucleotide  (cytosol)
   Genes: F913_RS05345

Genes: F913_RS05345, F913_RS16055